One subsystem of metaCycRxns (SysBioChalmers/RAVEN), a genome-scale metabolic model of an organism or community that the file does not name: 5 reactions.

- 4-MU-glucoside + Malonyl-CoA => CoA + 4-methylumbelliferone 6'-O-malonylglucoside. RXN-12699, no gene assigned. PMID 20626660.
- UDP-glucose + 1-Naphthol => 1-naphthol glucoside + H+ + UDP. RXN-12698 (EC 2.4.1.35), no gene assigned. PMID 20626660.
- 1-naphthol glucoside + Malonyl-CoA => CoA + 1-naphthol 6'-O-malonylglucoside. RXN-12697, no gene assigned. PMID 20626660.
- UDP-glucose + 2-Naphthol => 2-naphthol glucoside + H+ + UDP. RXN-12696 (EC 2.4.1.35), no gene assigned. PMID 20626660.
- 2-naphthol glucoside + Malonyl-CoA => CoA + 2-naphthol 6'-O-malonylglucoside. RXN-12695, no gene assigned. PMID 20626660.

Subsystem: phenolic malonylglucosides biosynthesis